output_orthofinder_from_IAI1 (PaulineGHG/aucomana): pyrimidine deoxyribonucleotides de novo biosynthesis IV
Organism: an organism or community that the file does not name
5 reactions and 7 genes.

1. ribonucleoside-diphosphate reductase 2
   CDP + a reduced thioredoxin → dCDP + an oxidized thioredoxin + H2O  (cytosol)
   Genes: (EcHS_A2812) or (EcHS_A2375) or (EcHS_A2811) or (EcHS_A2374)

2. multifunctional nucleoside diphosphate kinase and apyrimidinic endonuclease and 3'-phosphodiesterase
   dCDP + ATP → dCTP + ADP  (cytosol)
   Genes: EcHS_A2669

3. thymidylate synthetase
   a 5,10-methylenetetrahydrofolate + dUMP → dTMP + a 7,8-dihydrofolate  (cytosol)
   Genes: EcHS_A2973

4. thymidylate kinase
   ATP + dTMP → ADP + dTDP  (cytosol)
   Genes: EcHS_A1220

5. multifunctional nucleoside diphosphate kinase and apyrimidinic endonuclease and 3'-phosphodiesterase
   dTDP + ATP → dTTP + ADP  (cytosol)
   Genes: EcHS_A2669

Genes: EcHS_A2812, EcHS_A2375, EcHS_A2811, EcHS_A2374, EcHS_A2669, EcHS_A1220, EcHS_A2973